Carbon fixation pathways in prokaryotes - Escherichia coli K-12 MDS42
KEGG pathway ecok00720
Organism: Escherichia coli K-12 MDS42 (Prokaryotes > Bacteria > Enterobacteria > Escherichia)
The steps and any description are KEGG's general ones. This genome's genes are matched to them by orthology.
Class: Metabolism > Energy metabolism

Carbon fixation is an important pathway for autotrophs living in various environments. Plants and cyanobacteria fix CO2 as organic compounds using solar energy mainly by the reductive pentose phosphate cycle (also called Calvin cycle, Calvin-Benson cycle, or Calvin-Benson-Bassham cycle). There are, at least, five additional carbon fixation pathways known to exist in autotrophic bacteria and archaea, which differ in reducing compounds, energy source, and oxygen sensitivity of enzymes. (i) The reductive citric acid cycle (Arnon-Buchanan cycle) is found in microaerophiles and anaerobes, such as green sulfur bacteria. In one complete turn of this cycle, four molecules of CO2 are fixed by the enzymes that are sensitive to oxygen, resulting in the production of one molecule of oxaloacetate, which is itself an intermediate of the cycle. (ii) The reductive acetyl-CoA pathway (Wood-Ljungdahl pathway) is found in strictly anaerobic bacteria and archaea (Proteobacteria, Planctomycetes, Spirochaetes, and Euryarchaeota), some of which are methane-forming. A bifunctional enzyme, carbon monoxide dehydrogenase/acetyl-CoA synthase, catalyzes the reactions from CO2 to CO and from CO2 to a methyl group, and then to generate acetyl-CoA. (iii) The 3-hydroxypropionate bicycle is found in some green non-sulphur bacteria of the family Chloroflexaceae. In one complete turn of this bicycle, three molecules of bicarbonate are converted into one molecule of pyruvate. In addition, this bicycle provides the secondary benefit of useful intermediates for biosynthesis: acetyl-CoA, glyoxylate, and succinyl-CoA. (iv) The hydroxypropionate-hydroxybutyrate cycle is found in aerobic Crenarchaeota, Acidianus, Metallosphaera, and Sulfolobales. Some of the intermediates and the carboxylation reactions are the same as in the 3-hydroxypropionate bicycle. One complete turn of this cycle generates two molecules of acetyl-CoA, one of which is reutilized in the the cycle and the other is removed for cell material biosynthesis. (v) The dicarboxylate-hydroxybutyrate cycle was named after its intermediates: succinate (a kind of dicarboxylate) and hydroxybutyrate. This cycle has been found only in Ignicoccus hospitals, a strictly anaerobic hyperthermophilic archaea. Recent genome study suggests that this cycle may exist in Desulfurococcales (to which Ignicoccus belongs) and Thermoproteales (a taxon close to the origin of archaea). The first half of the cycle, from acetyl-CoA to succinate-CoA, corresponds to the reductive citric acid cycle and the latter half of the cycle, from succinate-CoA to two molecules of acetyl-CoA, corresponds to the hydroxypropionate-hydroxybutyrate cycle.

## Phosphate acetyltransferase-acetate kinase pathway, acetyl-CoA => acetate (module M00579, complete in this genome)
1. Acetyl-CoA <=> Acetyl phosphate. Acetyl-CoA + Orthophosphate <=> CoA + Acetyl phosphate (R00230, EC 2.3.1.8). Catalysed by phosphate acetyltransferase: pta (ECMDS42_1868).
2. Acetyl phosphate <=> Acetate. ATP + Acetate <=> ADP + Acetyl phosphate (R00315, EC 2.7.2.1). Catalysed by acetate kinase: ackA (ECMDS42_1867).

## Reductive citrate cycle (Arnon-Buchanan cycle) (module M00173, partly present)
1. Acetyl-CoA => Pyruvate. Reaction R01196 or R10866. No gene is listed for this step.
2. Pyruvate => Phosphoenolpyruvate. ATP + Pyruvate + H2O <=> AMP + Phosphoenolpyruvate + Orthophosphate (R00199, EC 2.7.9.2). Catalysed by pyruvate, water dikinase: pps (ECMDS42_1375).
3. Phosphoenolpyruvate => Oxaloacetate. Orthophosphate + Oxaloacetate <=> H2O + Phosphoenolpyruvate + CO2 (R00345, EC 4.1.1.31). Catalysed by phosphoenolpyruvate carboxylase: ppc (ECMDS42_3393).
4. Oxaloacetate => (S)-Malate. (S)-Malate + NAD+ <=> Oxaloacetate + NADH + H+ (R00342, EC 1.1.1.37). Catalysed by malate dehydrogenase: mdh (ECMDS42_2700).
5. (S)-Malate <=> Fumarate. (S)-Malate <=> Fumarate + H2O (R01082, EC 4.2.1.2). Catalysed by fumarate hydratase D: ydhZ (ECMDS42_1346); fumarate hydratase, class I: fumA (ECMDS42_1282), fumB (ECMDS42_3561); fumarate hydratase, class II: fumC (ECMDS42_1281); fumarate hydratase E: yggD (ECMDS42_2429).
6. Fumarate <=> Succinate. Quinone + Succinate <=> Hydroquinone + Fumarate (R02164, EC 1.3.5.1). Catalysed by succinate dehydrogenase flavoprotein subunit: sdhA (ECMDS42_0573); succinate dehydrogenase iron-sulfur subunit: sdhB (ECMDS42_0574); succinate dehydrogenase cytochrome b subunit: sdhC (ECMDS42_0571); succinate dehydrogenase membrane anchor subunit: sdhD (ECMDS42_0572); succinate dehydrogenase flavoprotein subunit: frdA (ECMDS42_3596); succinate dehydrogenase iron-sulfur subunit: frdB (ECMDS42_3595); succinate dehydrogenase subunit C: frdC (ECMDS42_3594); succinate dehydrogenase subunit D: frdD (ECMDS42_3593).
7. Succinate => Succinyl-CoA. ATP + Succinate + CoA <=> ADP + Orthophosphate + Succinyl-CoA (R00405, EC 6.2.1.5). Catalysed by succinyl-CoA synthetase alpha subunit: sucD (ECMDS42_0578); succinyl-CoA synthetase beta subunit: sucC (ECMDS42_0577).
8. Succinyl-CoA => 2-Oxoglutarate. Reaction R01197. No gene is listed for this step.
9. 2-Oxoglutarate => Isocitrate. Isocitrate + NADP+ <=> 2-Oxoglutarate + CO2 + NADPH + H+ (R00267, EC 1.1.1.42). Catalysed by isocitrate dehydrogenase: icd (ECMDS42_0957).
10. Isocitrate => cis-Aconitate. Isocitrate <=> cis-Aconitate + H2O (R01900, EC 4.2.1.3). Catalysed by aconitate hydratase 2 / 2-methylisocitrate dehydratase: acnB (ECMDS42_0109); aconitate hydratase A / 2-methylisocitrate dehydratase: acnA (ECMDS42_1074).
11. cis-Aconitate => Citrate. Citrate <=> cis-Aconitate + H2O (R01325, EC 4.2.1.3). Catalysed by aconitate hydratase 2 / 2-methylisocitrate dehydratase: acnB; aconitate hydratase A / 2-methylisocitrate dehydratase: acnA.
12. Citrate => (3S)-Citryl-CoA. Reaction R01322. No gene is listed for this step.
13. (3S)-Citryl-CoA => Oxaloacetate + Acetyl-CoA. Reaction R00354. No gene is listed for this step.

## Further reactions
Acetyl-CoA => Malonyl-CoA. ATP + Acetyl-CoA + HCO3- <=> ADP + Orthophosphate + Malonyl-CoA (R00742, EC 6.4.1.2). Catalysed by acetyl-CoA carboxylase, biotin carboxylase subunit: accC (ECMDS42_2718); acetyl-CoA carboxylase carboxyl transferase subunit alpha: accA (ECMDS42_0172); acetyl-CoA carboxylase carboxyl transferase subunit beta: accD (ECMDS42_1887); acetyl-CoA carboxylase biotin carboxyl carrier protein: accB (ECMDS42_2717).
(R)-Methylmalonyl-CoA <=> Succinyl-CoA (R00833, EC 5.4.99.2). Catalysed by methylmalonyl-CoA mutase: yliK (ECMDS42_2417).
Acetoacetyl-CoA => Acetyl-CoA. 2 Acetyl-CoA <=> CoA + Acetoacetyl-CoA (R00238, EC 2.3.1.9). Catalysed by acetyl-CoA C-acetyltransferase: atoB (ECMDS42_1792), yqeF (ECMDS42_2352).
CO2 => Formate. CO2 + Hydrogen <=> Formate (R12754, EC 1.17.98.5). Catalysed by formate dehydrogenase (hydrogenase) / hydrogen-dependent carbon dioxide reductase: fdhF (ECMDS42_3518).
10-Formyltetrahydrofolate => 5,10-Methenyltetrahydrofolate. 5,10-Methenyltetrahydrofolate + H2O <=> 10-Formyltetrahydrofolate + H+ (R01655, EC 3.5.4.9). Catalysed by methylenetetrahydrofolate dehydrogenase (NADP+) / methenyltetrahydrofolate cyclohydrolase: folD (ECMDS42_0424).
5,10-Methenyltetrahydrofolate => 5,10-Methylenetetrahydrofolate. 5,10-Methylenetetrahydrofolate + NADP+ <=> 5,10-Methenyltetrahydrofolate + NADPH (R01220, EC 1.5.1.5). Catalysed by methylenetetrahydrofolate dehydrogenase (NADP+) / methenyltetrahydrofolate cyclohydrolase: folD.
5,10-Methylenetetrahydrofolate => 5-Methyltetrahydrofolate. 5-Methyltetrahydrofolate + NAD+ <=> 5,10-Methylenetetrahydrofolate + NADH + H+ (R07168, EC 1.5.1.54). Catalysed by methylenetetrahydrofolate reductase (NADH): metF (ECMDS42_3379).
Acetate => Acetyl-CoA. ATP + Acetate + CoA <=> AMP + Diphosphate + Acetyl-CoA (R00235, EC 6.2.1.1). Catalysed by acetyl-CoA synthetase: acs (ECMDS42_3508).

## Modules complete in this genome
Phosphate acetyltransferase-acetate kinase pathway, acetyl-CoA => acetate (M00579)
